One subsystem of AGORA2 Streptococcus pneumoniae GA47360, a genome-scale metabolic model of Streptococcus pneumoniae GA47360, version 2.01: 7 reactions and 4 genes.

reaction | equation | compartment | EC | gene rule | PMID
L-arabinitol:NADP oxidoreductase | L-arabinitol + NADP+ ⇌ L-arabinose + H+ + NADPH | cytosol | 1.1.1.21 | SPAR92_RS10185 | -
L-arabinose isomerase | L-arabinose ⇌ L-Ribulose | cytosol | 5.3.1.4 | - | -
2-dehydro-3-deoxygluconokinase | 2-Dehydro-3-deoxy-D-gluconate + ATP → 2-Dehydro-3-deoxy-D-gluconate 6-phosphate + ADP + H+ | cytosol | 2.7.1.178, 2.7.1.45 | SPAR92_RS04835 | -
GDP-L-galactose phosphorylase irreversible | phosphate + GDP-L-galactose → D-galactopyranose 1-phosphate + GDP + H+ | cytosol | - | - | -
L-ribulose-5-phosphate 3-epimerase | L-Ribulose 5-phosphate ⇌ L-Xylulose 5-phosphate | cytosol | 5.1.3.22, 5.-.-.- | 760833.3.1933_38.peg | -
L-ribulose-phosphate 4-epimerase | L-Ribulose 5-phosphate ⇌ D-xylulose 5-phosphate(2-) | cytosol | 5.1.3.4 | SPAR92_RS13025 | -
xylose isomerase | aldehydo-D-xylose ⇌ D-xylulose | cytosol | 5.3.1.5 | - | -

Subsystem: Pentose and glucuronate interconversions